Fatty acid metabolism in Pseudomonas aeruginosa UCBPP-PA14
Subsystem of Pseudomonas aeruginosa UCBPP-PA14 ABTGC (ccomee/python-file), a genome-scale metabolic model of Pseudomonas aeruginosa UCBPP-PA14. It holds 4 reactions and 8 genes.

reaction | equation | compartment | EC | gene rule | PMID
rxn01451: 3-hydroxyacyl-CoA dehydrogenase (acetoacetyl-CoA) | NADH + H+ + Acetoacetyl-CoA -> NAD + (S)-3-Hydroxybutyryl-CoA | cytosol | 1.1.1.211, 1.1.1.35 | fadB or foaA or paaH or paaH or PA14_68530 | -
rxn13844: (3R)-3-Hydroxyoctadecanoyl-[acyl-carrier-protein]:NADP+ oxidoreductase | NADPH + H+ + 3-Oxostearoyl-[acp] -> NADP + (3R)-3-Hydroxyoctadecanoyl-[acyl-carrier protein] | cytosol | 1.1.1.330 | fabG | -
rxn08398: enoyl-[acyl-carrier-protein] reductase (NADH) (n-C18:1) | NADH + H+ + trans-3-cis-11-vacceoyl-[acyl-carrier protein] -> NAD + Octadecenoyl-ACP | cytosol | 1.3.1.9 | PA14_40890 or PA14_43180 | -
rxn01802: GLUTCOADHc | FAD + H+ + Glutaryl-CoA <-> CO2 + Crotonyl-CoA + FADH2 | cytosol | 1.3.8.6, 1.3.99.7 | gcdH | -